Sterol Biosynthesis in an organism or community that the file does not name
Subsystem of L_delbrueckii_subsp_delbrueckii (behzadk/ParaGEM), a genome-scale metabolic model of an organism or community that the file does not name. It holds 6 reactions and 3 genes.
The model file names no subsystems; reactions are grouped by the subsystem or pathway that their identifiers have in BiGG, VMH, KEGG or MetaCyc, so a group may be only a fragment of its pathway.

reaction | equation | compartment | EC | gene rule | PMID
MEVK1: Mevalonate kinase  atp | ATP + R Mevalonate -> ADP + H+ + R 5 Phosphomevalonate | cytosol | 2.7.1.36 | KRK20356_1 | -
PMEVK: Phosphomevalonate kinase | ATP + R 5 Phosphomevalonate -> ADP + R 5 Diphosphomevalonate | cytosol | 2.7.4.2 | KRK15138_1 | -
DPMVD: Diphosphomevalonate decarboxylase | ATP + R 5 Diphosphomevalonate -> ADP + CO2 + Isopentenyl diphosphate + Phosphate | cytosol | 4.1.1.33 | KRK20355_1 | -
MEVK2: Mevalonate kinase  ctp | CTP + R Mevalonate -> CDP + H+ + R 5 Phosphomevalonate | cytosol | 2.7.1.36 | KRK20356_1 | -
MEVK3: Mevalonate kinase  gtp | GTP + R Mevalonate -> GDP + H+ + R 5 Phosphomevalonate | cytosol | 2.7.1.36 | KRK20356_1 | -
MEVK4: Mevalonate kinase  utp | UTP + R Mevalonate -> H+ + UDP + R 5 Phosphomevalonate | cytosol | 2.7.1.36 | KRK20356_1 | -